Microbial metabolism in diverse environments - Winmispira thermophila DSM 6578
KEGG pathway stq01120
Organism: Winmispira thermophila DSM 6578 (Prokaryotes > Bacteria > Spirochaetota > Winmispira)
Genes are placed on KEGG's reference pathway by orthology. The organism may not use every step.
Class: Pathway map

Pentose phosphate pathway, oxidative phase, glucose-6P => ribulose-5P (module M00006, complete in this genome):
(1) beta-D-Glucose 6-phosphate <=> D-Glucono-1,5-lactone 6-phosphate. beta-D-Glucose 6-phosphate + NADP+ <=> D-Glucono-1,5-lactone 6-phosphate + NADPH + H+ (R02736, EC 1.1.1.363, 1.1.1.49). Catalysed by glucose-6-phosphate 1-dehydrogenase: Spith_2050. Alternatively: beta-D-Glucose 6-phosphate + NAD+ <=> D-Glucono-1,5-lactone 6-phosphate + NADH + H+ (R10907, EC 1.1.1.363). Catalysed by glucose-6-phosphate 1-dehydrogenase: Spith_2050.
(2) D-Glucono-1,5-lactone 6-phosphate <=> 6-Phospho-D-gluconate. D-Glucono-1,5-lactone 6-phosphate + H2O <=> 6-Phospho-D-gluconate (R02035, EC 3.1.1.31). Catalysed by 6-phosphogluconolactonase: Spith_0503.
(3) 6-Phospho-D-gluconate <=> D-Ribulose 5-phosphate. 6-Phospho-D-gluconate + NADP+ <=> D-Ribulose 5-phosphate + CO2 + NADPH + H+ (R01528, EC 1.1.1.44). Catalysed by 6-phosphogluconate dehydrogenase: Spith_0379. Alternatively: 6-Phospho-D-gluconate + NAD+ <=> D-Ribulose 5-phosphate + CO2 + NADH + H+ (R10221, EC 1.1.1.343). Catalysed by 6-phosphogluconate dehydrogenase: Spith_0379.

Assimilatory sulfate reduction, sulfate => H2S (module M00176, complete in this genome):
(1) Sulfate <=> Adenylyl sulfate. ATP + Sulfate <=> Diphosphate + Adenylyl sulfate (R00529, EC 2.7.7.4). Catalysed by bifunctional enzyme CysN/CysC: Spith_1677; sulfate adenylyltransferase subunit 2: Spith_1678.
(2) Adenylyl sulfate <=> 3'-Phosphoadenylyl sulfate. ATP + Adenylyl sulfate <=> ADP + 3'-Phosphoadenylyl sulfate (R00509, EC 2.7.1.25). Catalysed by bifunctional enzyme CysN/CysC: Spith_1677.
(3) 3'-Phosphoadenylyl sulfate <=> Sulfite. Thioredoxin + 3'-Phosphoadenylyl sulfate <=> Thioredoxin disulfide + Sulfite + Adenosine 3',5'-bisphosphate (R02021, EC 1.8.4.8). Catalysed by phosphoadenosine phosphosulfate reductase: Spith_1679.
(4) Sulfite <=> Hydrogen sulfide. Hydrogen sulfide + 6 Oxidized ferredoxin + 3 H2O <=> Sulfite + 6 Reduced ferredoxin + 6 H+ (R00859, EC 1.8.7.1). Catalysed by sulfite reductase (ferredoxin): Spith_1681.

Phosphate acetyltransferase-acetate kinase pathway, acetyl-CoA => acetate (module M00579, complete in this genome):
(1) Acetyl-CoA <=> Acetyl phosphate. Acetyl-CoA + Orthophosphate <=> CoA + Acetyl phosphate (R00230, EC 2.3.1.8). Catalysed by phosphate acetyltransferase: Spith_1303.
(2) Acetyl phosphate <=> Acetate. ATP + Acetate <=> ADP + Acetyl phosphate (R00315, EC 2.7.2.1). Catalysed by acetate kinase: Spith_1871.

CAM (Crassulacean acid metabolism), light (module M00169, complete in this genome):
(1) (S)-Malate <=> Pyruvate + CO2. (S)-Malate + NADP+ <=> Pyruvate + CO2 + NADPH + H+ (R00216, EC 1.1.1.40). Catalysed by malate dehydrogenase (oxaloacetate-decarboxylating)(NADP+): Spith_0637.
(2) Pyruvate <=> Phosphoenolpyruvate. ATP + Pyruvate + Orthophosphate <=> AMP + Phosphoenolpyruvate + Diphosphate (R00206, EC 2.7.9.1). Catalysed by pyruvate, orthophosphate dikinase: Spith_0414.

Pentose phosphate pathway (Pentose phosphate cycle) (module M00004, partly present):
(1) beta-D-Glucose 6-phosphate <=> D-Glucono-1,5-lactone 6-phosphate. Reaction R02736 (Spith_2050), as in step 1 of module M00006. Alternatively: Reaction R10907 (Spith_2050), as in step 1 of module M00006.
(2) D-Glucono-1,5-lactone 6-phosphate <=> 6-Phospho-D-gluconate. Reaction R02035 (Spith_0503), as in step 2 of module M00006.
(3) 6-Phospho-D-gluconate <=> D-Ribulose 5-phosphate. Reaction R01528 (Spith_0379), as in step 3 of module M00006. Alternatively: Reaction R10221 (Spith_0379), as in step 3 of module M00006.
(4) D-Ribulose 5-phosphate <=> D-Xylulose 5-phosphate (R01529, EC 5.1.3.1). Catalysed by ribulose-phosphate 3-epimerase: Spith_1725.
(5) From the product of step 3: D-Ribulose 5-phosphate <=> D-Ribose 5-phosphate. D-Ribose 5-phosphate <=> D-Ribulose 5-phosphate (R01056, EC 5.3.1.6). Catalysed by ribose 5-phosphate isomerase A: Spith_1726.
(6) D-Ribose 5-phosphate + D-Xylulose 5-phosphate <=> Sedoheptulose 7-phosphate + D-Glyceraldehyde 3-phosphate. Sedoheptulose 7-phosphate + D-Glyceraldehyde 3-phosphate <=> D-Ribose 5-phosphate + D-Xylulose 5-phosphate (R01641, EC 2.2.1.1). Catalysed by transketolase: Spith_0122.
(7) Sedoheptulose 7-phosphate + D-Glyceraldehyde 3-phosphate <=> D-Erythrose 4-phosphate + D-Fructose 6-phosphate. Reaction R08575. No gene is listed for this step.
(8) D-Erythrose 4-phosphate + D-Xylulose 5-phosphate <=> D-Fructose 6-phosphate + D-Glyceraldehyde 3-phosphate. D-Fructose 6-phosphate + D-Glyceraldehyde 3-phosphate <=> D-Erythrose 4-phosphate + D-Xylulose 5-phosphate (R01067, EC 2.2.1.1). Catalysed by transketolase: Spith_0122.
(9) D-Fructose 6-phosphate <=> alpha-D-Glucose 6-phosphate. alpha-D-Glucose 6-phosphate <=> D-Fructose 6-phosphate (R13199, EC 5.3.1.9). Catalysed by glucose-6-phosphate isomerase: Spith_2057.
(10) alpha-D-Glucose 6-phosphate <=> beta-D-Glucose 6-phosphate (R02739, EC 5.3.1.9). Catalysed by glucose-6-phosphate isomerase: Spith_2057.

Reductive pentose phosphate cycle (Calvin cycle) (module M00165, partly present):
(1) CO2 + D-Ribulose 1,5-bisphosphate <=> 3-Phospho-D-glycerate. Reaction R00024. No gene is listed for this step.
(2) 3-Phospho-D-glycerate <=> 3-Phospho-D-glyceroyl phosphate. ATP + 3-Phospho-D-glycerate <=> ADP + 3-Phospho-D-glyceroyl phosphate (R01512, EC 2.7.2.3). Catalysed by phosphoglycerate kinase: Spith_1005.
(3) 3-Phospho-D-glyceroyl phosphate <=> D-Glyceraldehyde 3-phosphate. D-Glyceraldehyde 3-phosphate + Orthophosphate + NAD+ <=> 3-Phospho-D-glyceroyl phosphate + NADH + H+ (R01061, EC 1.2.1.12). Catalysed by glyceraldehyde 3-phosphate dehydrogenase (phosphorylating): Spith_1004.
(4) D-Glyceraldehyde 3-phosphate <=> Glycerone phosphate (R01015, EC 5.3.1.1). Catalysed by triosephosphate isomerase (TIM): Spith_1006.
(5) D-Glyceraldehyde 3-phosphate + Glycerone phosphate <=> D-Fructose 1,6-bisphosphate. D-Fructose 1,6-bisphosphate <=> Glycerone phosphate + D-Glyceraldehyde 3-phosphate (R01068, EC 4.1.2.13). Catalysed by fructose-bisphosphate aldolase, class II: Spith_1381.
(6) D-Fructose 1,6-bisphosphate <=> D-Fructose 6-phosphate. Reaction R00762. No gene is listed for this step.
(7) D-Fructose 6-phosphate + D-Glyceraldehyde 3-phosphate <=> D-Erythrose 4-phosphate + D-Xylulose 5-phosphate. Reaction R01067 (Spith_0122), as in step 8 of module M00004.
(8) D-Erythrose 4-phosphate + Glycerone phosphate <=> Sedoheptulose 1,7-bisphosphate. Sedoheptulose 1,7-bisphosphate <=> Glycerone phosphate + D-Erythrose 4-phosphate (R01829, EC 4.1.2.13). Catalysed by fructose-bisphosphate aldolase, class II: Spith_1381.
(9) From the product of step 7: D-Erythrose 4-phosphate + D-Fructose 6-phosphate <=> Sedoheptulose 7-phosphate + D-Glyceraldehyde 3-phosphate. Reaction R08575. No gene is listed for this step.
(10) From the product of step 8: Sedoheptulose 1,7-bisphosphate <=> Sedoheptulose 7-phosphate. Reaction R01845. No gene is listed for this step.
(11) Sedoheptulose 7-phosphate + D-Glyceraldehyde 3-phosphate <=> D-Ribose 5-phosphate + D-Xylulose 5-phosphate. Reaction R01641 (Spith_0122), as in step 6 of module M00004.
(12) D-Ribose 5-phosphate <=> D-Ribulose 5-phosphate. Reaction R01056 (Spith_1726), as in step 5 of module M00004.
(13) From the product of step 11: D-Xylulose 5-phosphate <=> D-Ribulose 5-phosphate. Reaction R01529 (Spith_1725), as in step 4 of module M00004.
(14) D-Ribulose 5-phosphate <=> D-Ribulose 1,5-bisphosphate. Reaction R01523. No gene is listed for this step.

Semi-phosphorylative Entner-Doudoroff pathway, gluconate => glycerate-3P (module M00308, partly present):
(1) D-Gluconic acid <=> 2-Dehydro-3-deoxy-D-gluconate. Reaction R01538. No gene is listed for this step.
(2) 2-Dehydro-3-deoxy-D-gluconate <=> 2-Dehydro-3-deoxy-6-phospho-D-gluconate. ATP + 2-Dehydro-3-deoxy-D-gluconate <=> ADP + 2-Dehydro-3-deoxy-6-phospho-D-gluconate (R01541, EC 2.7.1.45). Catalysed by 2-dehydro-3-deoxygluconokinase: Spith_0398.
(3) 2-Dehydro-3-deoxy-6-phospho-D-gluconate <=> D-Glyceraldehyde 3-phosphate + Pyruvate (R05605, EC 4.1.2.14). Catalysed by 2-dehydro-3-deoxyphosphogluconate aldolase / (4S)-4-hydroxy-2-oxoglutarate aldolase: Spith_0399.
(4) D-Glyceraldehyde 3-phosphate <=> 3-Phospho-D-glyceroyl phosphate. Reaction R01061 (Spith_1004), as in step 3 of module M00165.
(5) 3-Phospho-D-glyceroyl phosphate <=> 3-Phospho-D-glycerate. Reaction R01512 (Spith_1005), as in step 2 of module M00165.

Further reactions:
  Acetyl-CoA <=> Malonyl-CoA. ATP + Acetyl-CoA + HCO3- <=> ADP + Orthophosphate + Malonyl-CoA (R00742, EC 6.4.1.2). Catalysed by acetyl-CoA carboxylase, biotin carboxylase subunit: Spith_1315; acetyl-CoA carboxylase carboxyl transferase subunit alpha: Spith_1313; acetyl-CoA carboxylase carboxyl transferase subunit beta: Spith_1314; acetyl-CoA carboxylase biotin carboxyl carrier protein: Spith_1316.
  Fumarate <=> (S)-Malate. (S)-Malate <=> Fumarate + H2O (R01082, EC 4.2.1.2). Catalysed by fumarate hydratase, class II: Spith_2105.
  Acetyl-CoA <=> Pyruvate. 2 Reduced ferredoxin + Acetyl-CoA + CO2 + 2 H+ <=> 2 Oxidized ferredoxin + Pyruvate + CoA (R01196, EC 1.2.7.1). Catalysed by pyruvate-ferredoxin/flavodoxin oxidoreductase: Spith_1722.
  Acetyl-CoA <=> Pyruvate. Pyruvate + CoA + Oxidized flavodoxin <=> Acetyl-CoA + CO2 + Reduced flavodoxin (R10866, EC 1.2.8.1). Catalysed by pyruvate-ferredoxin/flavodoxin oxidoreductase: Spith_1722.
  Pyruvate <=> Oxaloacetate. ATP + Pyruvate + HCO3- <=> ADP + Orthophosphate + Oxaloacetate (R00344, EC 6.4.1.1). Catalysed by pyruvate carboxylase subunit B: Spith_2200.
  2-Oxoglutarate <=> Isocitrate. Isocitrate + NADP+ <=> 2-Oxoglutarate + CO2 + NADPH + H+ (R00267, EC 1.1.1.42). Catalysed by isocitrate dehydrogenase: Spith_1886.
  Isocitrate <=> cis-Aconitate. Isocitrate <=> cis-Aconitate + H2O (R01900, EC 4.2.1.3). Catalysed by aconitate hydratase: Spith_2116.
  cis-Aconitate <=> Citrate. Citrate <=> cis-Aconitate + H2O (R01325, EC 4.2.1.3). Catalysed by aconitate hydratase: Spith_2116.
  Oxaloacetate + Acetyl-CoA <=> Citrate. Citrate + CoA <=> Acetyl-CoA + H2O + Oxaloacetate (R00351, EC 2.3.3.1, 2.3.3.5). Catalysed by citrate synthase: Spith_1196.
  Isocitrate <=> Oxalosuccinate. Isocitrate + NADP+ <=> Oxalosuccinate + NADPH + H+ (R01899, EC 1.1.1.42). Catalysed by isocitrate dehydrogenase: Spith_1886.
  Oxalosuccinate <=> 2-Oxoglutarate. Oxalosuccinate <=> 2-Oxoglutarate + CO2 (R00268, EC 1.1.1.42). Catalysed by isocitrate dehydrogenase: Spith_1886.
  2-Oxoglutarate <=> L-Glutamate. L-Glutamate + NADP+ + H2O <=> 2-Oxoglutarate + Ammonia + NADPH + H+ (R00248, EC 1.4.1.13). Catalysed by glutamate synthase (NADPH) large chain: Spith_1049; glutamate synthase (NADPH) small chain: Spith_1050, Spith_1295.
  Glycine <=> L-Serine. 5,10-Methylenetetrahydrofolate + Glycine + H2O <=> Tetrahydrofolate + L-Serine (R00945, EC 2.1.2.1). Catalysed by glycine hydroxymethyltransferase: Spith_0158.
  D-Glycerate <=> 2-Phospho-D-glycerate. D-Glycerate + ATP <=> 2-Phospho-D-glycerate + ADP (R08572, EC 2.7.1.165). Catalysed by glycerate 2-kinase: Spith_2034.
  2-Phospho-D-glycerate <=> Phosphoenolpyruvate. 2-Phospho-D-glycerate <=> Phosphoenolpyruvate + H2O (R00658, EC 4.2.1.11). Catalysed by enolase 1/2/3: Spith_2058.
  trans-Cinnamate <=> cis-3-(3-Carboxyethenyl)-3,5-cyclohexadiene-1,2-diol. trans-Cinnamate + Oxygen + NADH + H+ <=> cis-3-(3-Carboxyethenyl)-3,5-cyclohexadiene-1,2-diol + NAD+ (R06783, EC 1.14.12.19). Catalysed by 3-phenylpropionate/trans-cinnamate dioxygenase ferredoxin component: Spith_0593.
  10-Formyltetrahydrofolate <=> 5,10-Methenyltetrahydrofolate. 5,10-Methenyltetrahydrofolate + H2O <=> 10-Formyltetrahydrofolate + H+ (R01655, EC 3.5.4.9). Catalysed by methylenetetrahydrofolate dehydrogenase (NADP+) / methenyltetrahydrofolate cyclohydrolase: Spith_1017.
  5,10-Methenyltetrahydrofolate <=> 5,10-Methylenetetrahydrofolate. 5,10-Methylenetetrahydrofolate + NADP+ <=> 5,10-Methenyltetrahydrofolate + NADPH (R01220, EC 1.5.1.5). Catalysed by methylenetetrahydrofolate dehydrogenase (NADP+) / methenyltetrahydrofolate cyclohydrolase: Spith_1017.
  5,10-Methylenetetrahydrofolate <=> 5-Methyltetrahydrofolate. 5-Methyltetrahydrofolate + NAD+ <=> 5,10-Methylenetetrahydrofolate + NADH + H+ (R07168, EC 1.5.1.54). Catalysed by methylenetetrahydrofolate reductase (NADH): Spith_2204.
  L-Aspartate <=> 4-Phospho-L-aspartate. ATP + L-Aspartate <=> ADP + 4-Phospho-L-aspartate (R00480, EC 2.7.2.4). Catalysed by aspartate kinase: Spith_0053, Spith_0568.
  4-Phospho-L-aspartate <=> L-Aspartate 4-semialdehyde. L-Aspartate 4-semialdehyde + Orthophosphate + NADP+ <=> 4-Phospho-L-aspartate + NADPH + H+ (R02291, EC 1.2.1.11). Catalysed by aspartate-semialdehyde dehydrogenase: Spith_1966.
  L-Ribulose 5-phosphate <=> D-Xylulose 5-phosphate (R05850, EC 5.1.3.4). Catalysed by L-ribulose-5-phosphate 4-epimerase: Spith_2094.
  D-Galacturonate <=> D-Tagaturonate (R01983, EC 5.3.1.12). Catalysed by glucuronate isomerase: Spith_0417.
  D-Fructose 6-phosphate <=> D-Fructose 1,6-bisphosphate. ATP + D-Fructose 6-phosphate <=> ADP + D-Fructose 1,6-bisphosphate (R00756, EC 2.7.1.11). Catalysed by 6-phosphofructokinase 1: Spith_0248; ATP-dependent phosphofructokinase / diphosphate-dependent phosphofructokinase: Spith_0029, Spith_0239.
  (Z)-But-2-ene-1,2,3-tricarboxylate <=> (2S,3R)-3-Hydroxybutane-1,2,3-tricarboxylate. (2S,3R)-3-Hydroxybutane-1,2,3-tricarboxylate <=> (Z)-But-2-ene-1,2,3-tricarboxylate + H2O (R04425, EC 4.2.1.99). Catalysed by aconitate hydratase A / 2-methylisocitrate dehydratase: Spith_2116.
  Pyruvate <=> Phosphoenolpyruvate. ATP + Pyruvate <=> ADP + Phosphoenolpyruvate (R00200, EC 2.7.1.40). Catalysed by pyruvate kinase: Spith_0102.
  Pyruvate <=> Acetyl-CoA. Pyruvate + CoA + NAD+ <=> Acetyl-CoA + CO2 + NADH + H+ (R00209, EC 1.2.1.104). Catalysed by pyruvate dehydrogenase E1 component subunit alpha: Spith_2010; pyruvate dehydrogenase E1 component subunit beta: Spith_2009; dihydrolipoyl dehydrogenase: Spith_0736; pyruvate dehydrogenase E2 component (dihydrolipoyllysine-residue acetyltransferase): Spith_1347, Spith_2008.
  Oxaloacetate <=> Phosphoenolpyruvate. GTP + Oxaloacetate <=> GDP + Phosphoenolpyruvate + CO2 (R00431, EC 4.1.1.32). Catalysed by phosphoenolpyruvate carboxykinase (GTP): Spith_2203.
  Oxaloacetate <=> Phosphoenolpyruvate. ITP + Oxaloacetate <=> IDP + Phosphoenolpyruvate + CO2 (R00726, EC 4.1.1.32). Catalysed by phosphoenolpyruvate carboxykinase (GTP): Spith_2203.
  L-Glutamate <=> L-Glutamine. 2 L-Glutamate + NADP+ <=> L-Glutamine + 2-Oxoglutarate + NADPH + H+ (R00114, EC 1.4.1.13). Catalysed by glutamate synthase (NADPH) large chain: Spith_1049; glutamate synthase (NADPH) small chain: Spith_1050, Spith_1295.
  2-Oxoglutarate <=> Succinyl-CoA. 2-Oxoglutarate + CoA + NAD+ <=> Succinyl-CoA + CO2 + NADH + H+ (R08549, EC 1.2.1.105). Catalysed by dihydrolipoyl dehydrogenase: Spith_0736.
  L-Glutamate <=> L-Glutamyl-tRNA(Glu). tRNA(Glu) + L-Glutamate + ATP <=> L-Glutamyl-tRNA(Glu) + Diphosphate + AMP (R05578, EC 6.1.1.17). Catalysed by glutamyl-tRNA synthetase: Spith_0793.
  L-Glutamyl-tRNA(Glu) <=> (S)-4-Amino-5-oxopentanoate. L-Glutamyl-tRNA(Glu) + NADPH + H+ <=> (S)-4-Amino-5-oxopentanoate + tRNA(Glu) + NADP+ (R04109, EC 1.2.1.70). Catalysed by glutamyl-tRNA reductase: Spith_1675.
  (S)-4-Amino-5-oxopentanoate <=> 5-Aminolevulinate. 5-Aminolevulinate <=> (S)-4-Amino-5-oxopentanoate (R02272, EC 5.4.3.8). Catalysed by glutamate-1-semialdehyde 2,1-aminomutase: Spith_1672.
  5-Aminolevulinate <=> Porphobilinogen. 2 5-Aminolevulinate <=> Porphobilinogen + 2 H2O (R00036, EC 4.2.1.24). Catalysed by porphobilinogen synthase: Spith_1673.
  Hydroxymethylbilane <=> Uroporphyrinogen III. Hydroxymethylbilane <=> Uroporphyrinogen III + H2O (R03165, EC 4.2.1.75). Catalysed by uroporphyrinogen III methyltransferase / synthase: Spith_1674.
  Uroporphyrinogen III <=> Precorrin 2. 2 S-Adenosyl-L-methionine + Uroporphyrinogen III <=> 2 S-Adenosyl-L-homocysteine + Precorrin 2 (R03194, EC 2.1.1.107). Catalysed by uroporphyrinogen III methyltransferase / synthase: Spith_1674.
  3-Phospho-D-glycerate <=> 3-Phosphonooxypyruvate. 3-Phospho-D-glycerate + NAD+ <=> 3-Phosphonooxypyruvate + NADH + H+ (R01513, EC 1.1.1.95). Catalysed by D-3-phosphoglycerate dehydrogenase / 2-oxoglutarate reductase: Spith_0137, Spith_0389.
  Glycerone phosphate <=> Methylglyoxal. Glycerone phosphate <=> Methylglyoxal + Orthophosphate (R01016, EC 4.2.3.3). Catalysed by methylglyoxal synthase: Spith_1897.
  D-Fructose 6-phosphate <=> D-Fructose 1,6-bisphosphate. Diphosphate + D-Fructose 6-phosphate <=> Orthophosphate + D-Fructose 1,6-bisphosphate (R00764, EC 2.7.1.90). Catalysed by diphosphate-dependent phosphofructokinase: Spith_1820; ATP-dependent phosphofructokinase / diphosphate-dependent phosphofructokinase: Spith_0029, Spith_0239.
  D-Ribose 5-phosphate <=> 5-Phospho-alpha-D-ribose 1-diphosphate. ATP + D-Ribose 5-phosphate <=> AMP + 5-Phospho-alpha-D-ribose 1-diphosphate (R01049, EC 2.7.6.1). Catalysed by ribose-phosphate pyrophosphokinase: Spith_0824.
  Glutaconyl-1-CoA <=> Crotonoyl-CoA. Glutaconyl-1-CoA <=> Crotonoyl-CoA + CO2 (R03028, EC 1.3.8.6, 7.2.4.5). Catalysed by carboxybiotin decarboxylase: Spith_2201.
  L-Serine <=> O-Acetyl-L-serine. L-Serine + Acetyl-CoA <=> O-Acetyl-L-serine + CoA (R00586, EC 2.3.1.30). Catalysed by serine O-acetyltransferase: Spith_0228.
  Hydrogen sulfide + O-Acetyl-L-serine <=> Acetate + L-Cysteine. O-Acetyl-L-serine + Hydrogen sulfide <=> L-Cysteine + Acetate (R00897, EC 2.5.1.47). Catalysed by cysteine synthase: Spith_0866, Spith_0886.
  L-Serine <=> 5,10-Methylenetetrahydromethanopterin. L-Serine + 5,6,7,8-Tetrahydromethanopterin <=> 5,10-Methylenetetrahydromethanopterin + Glycine + H2O (R09099, EC 2.1.2.1). Catalysed by glycine hydroxymethyltransferase: Spith_0158.
  2-Phospho-D-glycerate <=> 3-Phospho-D-glycerate (R01518, EC 5.4.2.12). Catalysed by 2,3-bisphosphoglycerate-independent phosphoglycerate mutase: Spith_0500.
  alpha-D-Glucose 6-phosphate <=> beta-D-Fructose 6-phosphate (R02740, EC 5.3.1.9). Catalysed by glucose-6-phosphate isomerase: Spith_2057.
  2-Dehydro-3-deoxy-D-gluconate <=> (4S)-4,6-Dihydroxy-2,5-dioxohexanoate. 2-Dehydro-3-deoxy-D-gluconate + NAD+ <=> (4S)-4,6-Dihydroxy-2,5-dioxohexanoate + NADH + H+ (R01542, EC 1.1.1.127). Catalysed by 2-dehydro-3-deoxy-D-gluconate 5-dehydrogenase: Spith_0378.
  L-Aspartate 4-semialdehyde <=> (2S,4S)-4-Hydroxy-2,3,4,5-tetrahydrodipicolinate. L-Aspartate 4-semialdehyde + Pyruvate <=> (2S,4S)-4-Hydroxy-2,3,4,5-tetrahydrodipicolinate + H2O (R10147, EC 4.3.3.7). Catalysed by 4-hydroxy-tetrahydrodipicolinate synthase: Spith_1305.
  D-Tagaturonate <=> D-Fructuronate (R11624, EC 5.1.2.7). Catalysed by tagaturonate epimerase: Spith_0401.
  Xanthine <=> Urate. Xanthine + NAD+ + H2O <=> Urate + NADH + H+ (R02103, EC 1.17.1.4). Catalysed by xanthine dehydrogenase FAD-binding subunit: Spith_1360.
  Ammonia <=> L-Glutamine. ATP + L-Glutamate + Ammonia <=> ADP + Orthophosphate + L-Glutamine (R00253, EC 6.3.1.2). Catalysed by glutamine synthetase: Spith_0267.
  3'-Phosphoadenylyl sulfate <=> Adenylyl sulfate. 3'-Phosphoadenylyl sulfate + H2O <=> Adenylyl sulfate + Orthophosphate (R00508, EC 3.1.3.7). Catalysed by bifunctional oligoribonuclease and PAP phosphatase NrnA: Spith_0597.
  D-Glucose 1-phosphate <=> UDP-glucose. UTP + D-Glucose 1-phosphate <=> Diphosphate + UDP-glucose (R00289, EC 2.7.7.9). Catalysed by UTP--glucose-1-phosphate uridylyltransferase: Spith_0089.
  UDP-glucose <=> UDP-glucuronate. UDP-glucose + H2O + 2 NAD+ <=> UDP-glucuronate + 2 NADH + 2 H+ (R00286, EC 1.1.1.22). Catalysed by UDPglucose 6-dehydrogenase: Spith_0011.
  O-Phospho-L-serine <=> L-Serine. O-Phospho-L-serine + H2O <=> L-Serine + Orthophosphate (R00582, EC 3.1.3.3). Catalysed by phosphoserine / homoserine phosphotransferase: Spith_2225.
  (R)-Lactate <=> Pyruvate. (R)-Lactate + NAD+ <=> Pyruvate + NADH + H+ (R00704, EC 1.1.1.28). Catalysed by D-lactate dehydrogenase: Spith_0579.
  D-Fructose 1-phosphate <=> Glycerone phosphate. D-Fructose 1-phosphate <=> Glycerone phosphate + D-Glyceraldehyde (R02568, EC 4.1.2.13). Catalysed by fructose-bisphosphate aldolase, class II: Spith_1381.
  alpha-D-Glucose <=> beta-D-Glucose (R01602, EC 5.1.3.3). Catalysed by aldose 1-epimerase: Spith_0238, Spith_0242.
  beta-D-Glucose <=> beta-D-Glucose 6-phosphate. ATP + beta-D-Glucose <=> ADP + beta-D-Glucose 6-phosphate (R01600, EC 2.7.1.2). Catalysed by glucokinase: Spith_0651.
  alpha-D-Glucose <=> alpha-D-Glucose 6-phosphate. ATP + alpha-D-Glucose <=> ADP + alpha-D-Glucose 6-phosphate (R01786, EC 2.7.1.2). Catalysed by glucokinase: Spith_0651.
  D-Glucose 1-phosphate <=> alpha-D-Glucose 6-phosphate (R00959, EC 5.4.2.2). Catalysed by phosphoglucomutase: Spith_1237.
  Butanoyl-CoA <=> Crotonoyl-CoA. Butanoyl-CoA + NAD+ <=> Crotonoyl-CoA + NADH + H+ (R01171, EC 1.3.1.44). Catalysed by enoyl-[acyl-carrier protein] reductase / trans-2-enoyl-CoA reductase (NAD+): Spith_1690.
  Benzoyl phosphate <=> Benzoate. Benzoyl phosphate + H2O <=> Benzoate + Orthophosphate (R01421, EC 3.6.1.7). Catalysed by acylphosphatase: Spith_2059.
  D-Glucuronate <=> D-Fructuronate (R01482, EC 5.3.1.12). Catalysed by glucuronate isomerase: Spith_0417.
  Pyridoxamine <=> Pyridoxal. Pyridoxamine + H2O + Oxygen <=> Pyridoxal + Ammonia + Hydrogen peroxide (R01710, EC 1.4.3.5). Catalysed by pyridoxamine 5'-phosphate oxidase: Spith_2011.
  Pyridoxine <=> Pyridoxal. Pyridoxine + Oxygen <=> Pyridoxal + Hydrogen peroxide (R01711, EC 1.4.3.5). Catalysed by pyridoxamine 5'-phosphate oxidase: Spith_2011.
  L-Homoserine <=> O-Phospho-L-homoserine. ATP + L-Homoserine <=> ADP + O-Phospho-L-homoserine (R01771, EC 2.7.1.39). Catalysed by phosphoserine / homoserine phosphotransferase: Spith_2225.
  O-Phospho-L-homoserine <=> L-Threonine. O-Phospho-L-homoserine + H2O <=> L-Threonine + Orthophosphate (R01466, EC 4.2.3.1). Catalysed by threonine synthase: Spith_0054.
  L-Threonine <=> Glycine. L-Threonine <=> Glycine + Acetaldehyde (R00751, EC 4.1.2.48). Catalysed by threonine aldolase: Spith_2136.
  L-Homoserine <=> L-Aspartate 4-semialdehyde. L-Homoserine + NAD+ <=> L-Aspartate 4-semialdehyde + NADH + H+ (R01773, EC 1.1.1.3). Catalysed by homoserine dehydrogenase: Spith_0178.
  L-Homoserine <=> L-Aspartate 4-semialdehyde. L-Homoserine + NADP+ <=> L-Aspartate 4-semialdehyde + NADPH + H+ (R01775, EC 1.1.1.3). Catalysed by homoserine dehydrogenase: Spith_0178.
  L-Homoserine <=> O-Succinyl-L-homoserine. Succinyl-CoA + L-Homoserine <=> CoA + O-Succinyl-L-homoserine (R01777, EC 2.3.1.46). Catalysed by homoserine O-acetyltransferase/O-succinyltransferase: Spith_1383.
  Digalacturonate <=> D-Galacturonate. Digalacturonate + H2O <=> 2 D-Galacturonate (R07413, EC 3.2.1.67). Catalysed by galacturan 1,4-alpha-galacturonidase: Spith_1353.
  L-Rhamnose <=> L-Rhamnulose (R02437, EC 5.3.1.14). Catalysed by L-rhamnose isomerase: Spith_1333.
  N-Succinyl-LL-2,6-diaminoheptanedioate <=> LL-2,6-Diaminoheptanedioate. N-Succinyl-LL-2,6-diaminoheptanedioate + H2O <=> Succinate + LL-2,6-Diaminoheptanedioate (R02734, EC 3.5.1.18). Catalysed by succinyl-diaminopimelate desuccinylase: Spith_1890.
  meso-2,6-Diaminoheptanedioate <=> L-Lysine. meso-2,6-Diaminoheptanedioate <=> L-Lysine + CO2 (R00451, EC 4.1.1.20). Catalysed by diaminopimelate decarboxylase: Spith_0017.
  L-Fucose <=> L-Fuculose (R03163, EC 5.3.1.25, 5.3.1.3). Catalysed by L-fucose/D-arabinose isomerase: Spith_0427.
  O-Phospho-L-serine <=> 3-Phosphonooxypyruvate. O-Phospho-L-serine + 2-Oxoglutarate <=> 3-Phosphonooxypyruvate + L-Glutamate (R04173, EC 2.6.1.52). Catalysed by phosphoserine aminotransferase: Spith_0138.
  2,3,4,5-Tetrahydrodipicolinate <=> (2S,4S)-4-Hydroxy-2,3,4,5-tetrahydrodipicolinate. 2,3,4,5-Tetrahydrodipicolinate + NAD+ + H2O <=> (2S,4S)-4-Hydroxy-2,3,4,5-tetrahydrodipicolinate + NADH + H+ (R04198, EC 1.17.1.8). Catalysed by 4-hydroxy-tetrahydrodipicolinate reductase: Spith_1304.
  2,3,4,5-Tetrahydrodipicolinate <=> (2S,4S)-4-Hydroxy-2,3,4,5-tetrahydrodipicolinate. 2,3,4,5-Tetrahydrodipicolinate + NADP+ + H2O <=> (2S,4S)-4-Hydroxy-2,3,4,5-tetrahydrodipicolinate + NADPH + H+ (R04199, EC 1.17.1.8). Catalysed by 4-hydroxy-tetrahydrodipicolinate reductase: Spith_1304.
  N-Succinyl-LL-2,6-diaminoheptanedioate <=> N-Succinyl-2-L-amino-6-oxoheptanedioate. N-Succinyl-LL-2,6-diaminoheptanedioate + 2-Oxoglutarate <=> N-Succinyl-2-L-amino-6-oxoheptanedioate + L-Glutamate (R04475, EC 2.6.1.17). Catalysed by acetylornithine/N-succinyldiaminopimelate aminotransferase: Spith_2055.
  Chloroacetic acid <=> Glycolate. Chloroacetic acid + H2O <=> Glycolate + Hydrochloric acid (R05287, EC 3.8.1.2). Catalysed by 2-haloacid dehalogenase: Spith_2179.
  Phenylpropanoate <=> cis-3-(Carboxy-ethyl)-3,5-cyclo-hexadiene-1,2-diol. Phenylpropanoate + Oxygen + NADH + H+ <=> cis-3-(Carboxy-ethyl)-3,5-cyclo-hexadiene-1,2-diol + NAD+ (R06782, EC 1.14.12.19). Catalysed by 3-phenylpropionate/trans-cinnamate dioxygenase ferredoxin component: Spith_0593.
  D-Mannonate <=> 2-Dehydro-3-deoxy-D-gluconate. D-Mannonate <=> 2-Dehydro-3-deoxy-D-gluconate + H2O (R05606, EC 4.2.1.8). Catalysed by mannonate dehydratase: Spith_0580.

Other genes on the map:
  Spith_0377: 4-deoxy-L-threo-5-hexosulose-uronateketol-isomerase [K01815; EC 5.3.1.17]
  Spith_0422: RbsD or FucU transport [K02431; EC 5.1.3.29]
  Spith_1486: Cupin 2 conserved barrel domain protein [K26933; EC 4.2.99.25]

Modules complete in this genome:
  Pentose phosphate pathway, oxidative phase, glucose-6P => ribulose-5P (M00006)
  Assimilatory sulfate reduction, sulfate => H2S (M00176)
  Phosphate acetyltransferase-acetate kinase pathway, acetyl-CoA => acetate (M00579)
  CAM (Crassulacean acid metabolism), light (M00169)

Related pathways:
  Glycolysis / Gluconeogenesis; Citrate cycle (TCA cycle); Pentose phosphate pathway; Fructose and mannose metabolism; Ascorbate and aldarate metabolism; Purine metabolism; Glycine, serine and threonine metabolism; Lysine biosynthesis; Lysine degradation; Phenylalanine metabolism; Inositol phosphate metabolism; Pyruvate metabolism; Glyoxylate and dicarboxylate metabolism; Methane metabolism; Carbon fixation by Calvin cycle; Other carbon fixation pathways; Vitamin B6 metabolism; Nicotinate and nicotinamide metabolism; Nitrogen metabolism; Sulfur metabolism
